AGORA2 Selenomonas noxia ATCC 43541: Terpenoid backbone biosynthesis
Organism: Selenomonas noxia ATCC 43541
14 reactions and 8 genes.

1. 1-deoxy-D-xylulose 5-phosphate synthase, EC 4.1.3.37
   Glyceraldehyde 3-phosphate + H+ + Pyruvate -> CO2 + 1-deoxy-D-xylulose 5-phosphate  (cytosol)
   Genes: HMPREF7545_RS07595 or HMPREF7545_RS07600

2. 1-deoxy-D-xylulose reductoisomerase, reversible, EC 1.1.1.267
   1-deoxy-D-xylulose 5-phosphate + H+ + NADPH <-> 2-C-methyl-D-erythritol 4-phosphate + NADP+  (cytosol)

3. 2-C-methyl-D-erythritol 4-phosphate cytidylyltransferase, EC 2.7.7.60
   2-C-methyl-D-erythritol 4-phosphate + CTP + H+ -> 4-(cytidine 5-diphospho)-2-C-methyl-D-erythritol + Diphosphate  (cytosol)
   Genes: ispD

4. 4-(cytidine 5-diphospho)-2-C-methyl-D-erythritol kinase, EC 2.7.1.148
   4-(cytidine 5-diphospho)-2-C-methyl-D-erythritol + ATP -> 2-phospho-4-(cytidine 5-diphospho)-2-C-methyl-D-erythritol + ADP + H+  (cytosol)
   Genes: ispE

5. 2-C-methyl-D-erythritol 2,4-cyclodiphosphate synthase, EC 4.6.1.12
   2-phospho-4-(cytidine 5-diphospho)-2-C-methyl-D-erythritol -> 2-C-methyl-D-erythritol 2,4-cyclodiphosphate + CMP  (cytosol)
   Genes: ispF

6. 2C-methyl-D-erythritol 2,4 cyclodiphosphate dehydratase, EC 1.17.7.1
   2-C-methyl-D-erythritol 2,4-cyclodiphosphate + NADH -> 1-hydroxy-2-methyl-2-(E)-butenyl 4-diphosphate + H2O + NAD+  (cytosol)
   Genes: ispG

7. 1-hydroxy-2-methyl-2-(E)-butenyl 4-diphosphate reductase (dmpp), EC 1.17.1.2
   1-hydroxy-2-methyl-2-(E)-butenyl 4-diphosphate + H+ + NADH -> Dimethylallyl diphosphate + H2O + NAD+  (cytosol)
   Genes: ispH

8. 4-hydroxy-3-methylbut-2-enyl diphosphate reductase (NADP), reversible, EC 1.17.1.2
   1-hydroxy-2-methyl-2-(E)-butenyl 4-diphosphate + H+ + NADPH <-> Dimethylallyl diphosphate + H2O + NADP+  (cytosol)
   Genes: ispH

9. 1-hydroxy-2-methyl-2-(E)-butenyl 4-diphosphate reductase (ipdp), EC 1.17.1.2
   1-hydroxy-2-methyl-2-(E)-butenyl 4-diphosphate + H+ + NADH -> H2O + Isopentenyl diphosphate + NAD+  (cytosol)
   Genes: ispH

10. geranylgeranyltranstransferase, EC 2.5.1.81
   2-trans,6-trans,10-trans-geranylgeranyl diphosphate(3-) + Isopentenyl diphosphate -> all-trans-Pentaprenyl diphosphate + Diphosphate  (cytosol)
   Genes: HMPREF7545_RS06020

11. trans-pentaprenyltranstransferase, EC 2.5.1.90
   Isopentenyl diphosphate + all-trans-Pentaprenyl diphosphate -> all-trans-Hexaprenyl diphosphate + Diphosphate  (cytosol)
   Genes: HMPREF7545_RS06020

12. trans-hexaprenyltranstransferase, EC 2.5.1.30
   all-trans-Hexaprenyl diphosphate + Isopentenyl diphosphate -> all-trans-Heptaprenyl diphosphate + Diphosphate  (cytosol)
   Genes: unknown gene and HMPREF7545_RS06020

13. all-trans-Heptaprenyltransferase, EC 2.5.1.90
   all-trans-Heptaprenyl diphosphate + Isopentenyl diphosphate -> all-trans-Octaprenyl diphosphate + Diphosphate  (cytosol)

14. isopentenyl-diphosphateNAD(P)+ oxidoreductase, EC 1.17.1.2
   1-hydroxy-2-methyl-2-(E)-butenyl 4-diphosphate + H+ + NADPH -> H2O + Isopentenyl diphosphate + NADP+  (cytosol)
   Genes: ispH